Arginine and proline metabolism in an organism or community that the file does not name
Subsystem of NT5048 (franciscozorrilla/melanie_screen_GEMs), a genome-scale metabolic model of an organism or community that the file does not name. It holds 32 reactions and 22 genes.
The model file names no subsystems; reactions are grouped by the subsystem or pathway that their identifiers have in BiGG, VMH, KEGG or MetaCyc, so a group may be only a fragment of its pathway.

reaction | equation | compartment | EC | gene rule | PMID
Acetylornithine deacetylase | N2-Acetyl-L-ornithine + H2O => Acetate + Ornithine | cytosol | 3.5.1.16 | NZ_CP070062_1_2275 | -
Ornithine carbamoyltransferase | Carbamoyl phosphate + Ornithine <=> L-Citrulline + H+ + Phosphate | cytosol | 2.1.3.3 | NZ_CP070062_1_2342 | -
Argininosuccinate synthase | L-Aspartate + ATP + L-Citrulline => AMP + N(omega)-(L-Arginino)succinate + H+ + Diphosphate | cytosol | 6.3.4.5 | NZ_CP070062_1_865 | -
Argininosuccinate lyase | N(omega)-(L-Arginino)succinate <=> L-Arginine + Fumarate | cytosol | 4.3.2.1 | NZ_CP070062_1_83 | -
Arginine decarboxylase | L-Arginine + H+ => Agmatine + CO2 | cytosol | 4.1.1.19 | NZ_CP070062_1_2034 | -
Agmatinase | Agmatine + H2O => Putrescine + Urea | cytosol | 3.5.3.11 | - | -
Putrescine Transaminase | 2-Oxoglutarate + Putrescine => 4-Aminobutanal + L-Glutamate | cytosol | 2.6.1.82 | - | -
Aminobutyraldehyde dehydrogenase | 4-Aminobutanal + H2O + NAD+ => 4-Aminobutanoate + 2 H+ + NADH | cytosol | 1.2.1.3 | NZ_CP070062_1_652 | -
N-acetylglutamate synthase | Acetyl-CoA + L-Glutamate => N-Acetyl-L-glutamate + CoA + H+ | cytosol | 2.3.1.1 | NZ_CP070062_1_858 | -
Acetylglutamate kinase | N-Acetyl-L-glutamate + ATP => N-Acetyl-L-glutamyl 5-phosphate + ADP | cytosol | 2.7.2.8 | NZ_CP070062_1_857 | -
N-acetyl-g-glutamyl-phosphate reductase | N-Acetyl-L-glutamate 5-semialdehyde + NADP+ + Phosphate <=> N-Acetyl-L-glutamyl 5-phosphate + H+ + NADPH | cytosol | 1.2.1.38 | NZ_CP070062_1_860 | -
Acetylornithine transaminase | N2-Acetyl-L-ornithine + 2-Oxoglutarate <=> N-Acetyl-L-glutamate 5-semialdehyde + L-Glutamate | cytosol | 2.6.1.11 | NZ_CP070062_1_3167 or NZ_CP070062_1_856 | -
N-acetylornithine deacetylase | N-Acetyl-L-glutamate 5-semialdehyde + H2O => Acetate + L-Glutamate 5-semialdehyde | cytosol | - | NZ_CP070062_1_2275 | -
L-glutamate 5-semialdehyde dehydratase (spontaneous) | L-Glutamate 5-semialdehyde => 1-Pyrroline-5-carboxylate + H+ + H2O | cytosol | - | none (spontaneous) | -
1-pyrroline-5-carboxylate dehydrogenase | 1-Pyrroline-5-carboxylate + 2 H2O + NAD+ => L-Glutamate + H+ + NADH | cytosol | 1.5.1.12 | NZ_CP070062_1_1046 | -
Glutamate 5-kinase | ATP + L-Glutamate => ADP + L-Glutamate 5-phosphate | cytosol | 2.7.2.11 | NZ_CP070062_1_864 | -
Glutamate-5-semialdehyde dehydrogenase | L-Glutamate 5-phosphate + H+ + NADPH => L-Glutamate 5-semialdehyde + NADP+ + Phosphate | cytosol | 1.2.1.41 | NZ_CP070062_1_863 | -
2-keto-4-methylthiobutyrate transamination | L-Glutamate + 2-keto-4-methylthiobutyrate => 2-Oxoglutarate + L-Methionine | cytosol | 2.6.1.5, 2.6.1.57 | NZ_CP070062_1_298 | -
Ornithine transaminase | 2-Oxoglutarate + Ornithine => L-Glutamate + L-Glutamate 5-semialdehyde | cytosol | 2.6.1.13 | NZ_CP070062_1_856 | -
Pyrroline-5-carboxylate reductase | 1-Pyrroline-5-carboxylate + 2 H+ + NADPH => NADP+ + L-Proline | cytosol | 1.5.1.2 | NZ_CP070062_1_1078 | -
Pyrroline-5-carboxylate reductase(nadh) | 1-Pyrroline-5-carboxylate + 2 H+ + NADH => NAD+ + L-Proline | cytosol | 1.5.99.8 | NZ_CP070062_1_1078 | -
Spermidine synthase | S-Adenosylmethioninamine + Putrescine => 5-Methylthioadenosine + H+ + Spermidine | cytosol | 2.5.1.16 | - | -
Methylthioadenosine nucleosidase | 5-Methylthioadenosine + H2O => 5-Methylthio-D-ribose + Adenine | cytosol | 3.2.2.9 | NZ_CP070062_1_2027 | -
5-methylthioribose kinase | 5-Methylthio-D-ribose + ATP => ADP + H+ + 5-Methylthio-5-deoxy-D-ribose 1-phosphate | cytosol | 2.7.1.100 | - | -
5-methylthioribose-1-phosphate isomerase | 5-Methylthio-5-deoxy-D-ribose 1-phosphate <=> 5-Methylthio-5-deoxy-D-ribulose 1-phosphate | cytosol | 5.3.1.23 | - | -
5-Methylthio-5-deoxy-D-ribulose 1-phosphate dehydratase | 5-Methylthio-5-deoxy-D-ribulose 1-phosphate => H2O + 2,3-diketo-5-methylthio-1-phosphopentane | cytosol | 4.2.1.109 | - | -
2 3 diketo 5 methylthio 1 phosphopentane degradation reaction | 3 H2O + 2,3-diketo-5-methylthio-1-phosphopentane => Formate + 6 H+ + Phosphate + 2-keto-4-methylthiobutyrate | cytosol | - | - | -
Ornithine cyclodeaminase | Ornithine => Ammonium + L-Proline | cytosol | 4.3.1.12 | NZ_CP070062_1_1639 | -
Ornithine Decarboxylase | H+ + Ornithine => CO2 + Putrescine | cytosol | 4.1.1.17 | NZ_CP070062_1_2034 | -
Adenosylmethionine decarboxylase | S-Adenosyl-L-methionine + H+ => S-Adenosylmethioninamine + CO2 | cytosol | 4.1.1.50 | - | -
Aminopeptidase (pro-gly) | H2O + L-Prolinylglycine => Glycine + L-Proline | cytosol | - | NZ_CP070062_1_2283 or NZ_CP070062_1_3005 | -
Carbamoyl-phosphate synthase (glutamine-hydrolysing) | 2 ATP + L-Glutamine + H2O + Bicarbonate => 2 ADP + Carbamoyl phosphate + L-Glutamate + 2 H+ + Phosphate | cytosol | 6.3.5.5 | NZ_CP070062_1_584 or (NZ_CP070062_1_584 and NZ_CP070062_1_585) | -